One subsystem of bin91.mdl (vicru93/Community-scale-metabolic-modelling-in-AD), a genome-scale metabolic model of an organism or community that the file does not name: 4 reactions and 2 genes.
The model file names no subsystems; reactions are grouped by the subsystem or pathway that their identifiers have in BiGG, VMH, KEGG or MetaCyc, so a group may be only a fragment of its pathway.

- NH3 [extracellular space] ⇌ NH3 [cytosol]. Ammonia transport via diffusion, encoded by bin91.fa_assembly.RAST.CDS.388 and bin91.fa_assembly.RAST.CDS.388_mRNA.
- Ethanol [cytosol] ⇌ Ethanol [extracellular space]. ethanol transport via diffusion (extracellular to periplasm), no gene assigned.
- H2 [cytosol] ⇌ H2 [extracellular space]. hydrogen transport via diffusion (extracellular to periplasm), no gene assigned.
- H2S2O3 [cytosol] ⇌ H2S2O3 [extracellular space]. thiosulfate transport via diffusion (extracellular to periplasm), no gene assigned.

Subsystem: Transport, Outer Membrane Porin